Microbial metabolism in diverse environments - Rivularia sp. PCC 7116 (part 1 of 2)
KEGG pathway riv01120
Organism: Rivularia sp. PCC 7116 (Prokaryotes > Bacteria > Cyanobacteriota > Rivularia)
Projected from a reference pathway through KEGG orthologs, so not all of it need apply to this organism.
Class: Pathway map

## Reductive pentose phosphate cycle (Calvin cycle) (module M00165, complete in this genome)
(1) CO2 + D-Ribulose 1,5-bisphosphate <=> 3-Phospho-D-glycerate. D-Ribulose 1,5-bisphosphate + CO2 + H2O <=> 2 3-Phospho-D-glycerate (R00024, EC 4.1.1.39). Catalysed by ribulose-bisphosphate carboxylase large chain: Riv7116_3468; ribulose-bisphosphate carboxylase small chain: Riv7116_3466.
(2) 3-Phospho-D-glycerate <=> 3-Phospho-D-glyceroyl phosphate. ATP + 3-Phospho-D-glycerate <=> ADP + 3-Phospho-D-glyceroyl phosphate (R01512, EC 2.7.2.3). Catalysed by phosphoglycerate kinase: Riv7116_3310.
(3) 3-Phospho-D-glyceroyl phosphate <=> D-Glyceraldehyde 3-phosphate. D-Glyceraldehyde 3-phosphate + Orthophosphate + NAD+ <=> 3-Phospho-D-glyceroyl phosphate + NADH + H+ (R01061, EC 1.2.1.12, 1.2.1.59). Catalysed by glyceraldehyde 3-phosphate dehydrogenase (phosphorylating): Riv7116_2018; glyceraldehyde-3-phosphate dehydrogenase (NAD(P)+) (phosphorylating): Riv7116_0750. Alternatively: D-Glyceraldehyde 3-phosphate + Orthophosphate + NADP+ <=> 3-Phospho-D-glyceroyl phosphate + NADPH + H+ (R01063, EC 1.2.1.59). Catalysed by glyceraldehyde-3-phosphate dehydrogenase (NAD(P)+) (phosphorylating): Riv7116_0750.
(4) D-Glyceraldehyde 3-phosphate <=> Glycerone phosphate (R01015, EC 5.3.1.1). Catalysed by triosephosphate isomerase (TIM): Riv7116_2479.
(5) D-Glyceraldehyde 3-phosphate + Glycerone phosphate <=> D-Fructose 1,6-bisphosphate. D-Fructose 1,6-bisphosphate <=> Glycerone phosphate + D-Glyceraldehyde 3-phosphate (R01068, EC 4.1.2.13). Catalysed by fructose-bisphosphate aldolase, class II: Riv7116_0444; fructose-bisphosphate aldolase, class I: Riv7116_4062.
(6) D-Fructose 1,6-bisphosphate <=> D-Fructose 6-phosphate. D-Fructose 1,6-bisphosphate + H2O <=> D-Fructose 6-phosphate + Orthophosphate (R00762, EC 3.1.3.11). Catalysed by fructose-1,6-bisphosphatase I: Riv7116_1237; fructose-1,6-bisphosphatase II / sedoheptulose-1,7-bisphosphatase: Riv7116_1476.
(7) D-Fructose 6-phosphate + D-Glyceraldehyde 3-phosphate <=> D-Erythrose 4-phosphate + D-Xylulose 5-phosphate (R01067, EC 2.2.1.1). Catalysed by transketolase: Riv7116_3625.
(8) D-Erythrose 4-phosphate + Glycerone phosphate <=> Sedoheptulose 1,7-bisphosphate. Sedoheptulose 1,7-bisphosphate <=> Glycerone phosphate + D-Erythrose 4-phosphate (R01829, EC 4.1.2.13). Catalysed by fructose-bisphosphate aldolase, class II: Riv7116_0444; fructose-bisphosphate aldolase, class I: Riv7116_4062.
(9) From the product of step 7: D-Erythrose 4-phosphate + D-Fructose 6-phosphate <=> Sedoheptulose 7-phosphate + D-Glyceraldehyde 3-phosphate. Sedoheptulose 7-phosphate + D-Glyceraldehyde 3-phosphate <=> D-Erythrose 4-phosphate + D-Fructose 6-phosphate (R08575, EC 2.2.1.2). Catalysed by transaldolase: Riv7116_1238, Riv7116_2014.
(10) From the product of step 8: Sedoheptulose 1,7-bisphosphate <=> Sedoheptulose 7-phosphate. Sedoheptulose 1,7-bisphosphate + H2O <=> Sedoheptulose 7-phosphate + Orthophosphate (R01845, EC 3.1.3.11, 3.1.3.37). Catalysed by fructose-1,6-bisphosphatase II / sedoheptulose-1,7-bisphosphatase: Riv7116_1476.
(11) Sedoheptulose 7-phosphate + D-Glyceraldehyde 3-phosphate <=> D-Ribose 5-phosphate + D-Xylulose 5-phosphate (R01641, EC 2.2.1.1). Catalysed by transketolase: Riv7116_3625.
(12) D-Ribose 5-phosphate <=> D-Ribulose 5-phosphate (R01056, EC 5.3.1.6). Catalysed by ribose 5-phosphate isomerase A: Riv7116_6838.
(13) From the product of step 11: D-Xylulose 5-phosphate <=> D-Ribulose 5-phosphate. D-Ribulose 5-phosphate <=> D-Xylulose 5-phosphate (R01529, EC 5.1.3.1). Catalysed by ribulose-phosphate 3-epimerase: Riv7116_0398.
(14) D-Ribulose 5-phosphate <=> D-Ribulose 1,5-bisphosphate. ATP + D-Ribulose 5-phosphate <=> ADP + D-Ribulose 1,5-bisphosphate (R01523, EC 2.7.1.19). Catalysed by phosphoribulokinase: Riv7116_2830, Riv7116_6746.

## Pentose phosphate pathway (Pentose phosphate cycle) (module M00004, complete in this genome)
(1) beta-D-Glucose 6-phosphate <=> D-Glucono-1,5-lactone 6-phosphate. beta-D-Glucose 6-phosphate + NADP+ <=> D-Glucono-1,5-lactone 6-phosphate + NADPH + H+ (R02736, EC 1.1.1.363, 1.1.1.49). Catalysed by glucose-6-phosphate 1-dehydrogenase: Riv7116_1239. Alternatively: beta-D-Glucose 6-phosphate + NAD+ <=> D-Glucono-1,5-lactone 6-phosphate + NADH + H+ (R10907, EC 1.1.1.363). Catalysed by glucose-6-phosphate 1-dehydrogenase: Riv7116_1239.
(2) D-Glucono-1,5-lactone 6-phosphate <=> 6-Phospho-D-gluconate. D-Glucono-1,5-lactone 6-phosphate + H2O <=> 6-Phospho-D-gluconate (R02035, EC 3.1.1.31). Catalysed by 6-phosphogluconolactonase: Riv7116_6114.
(3) 6-Phospho-D-gluconate <=> D-Ribulose 5-phosphate. 6-Phospho-D-gluconate + NADP+ <=> D-Ribulose 5-phosphate + CO2 + NADPH + H+ (R01528, EC 1.1.1.44). Catalysed by 6-phosphogluconate dehydrogenase: Riv7116_4386. Alternatively: 6-Phospho-D-gluconate + NAD+ <=> D-Ribulose 5-phosphate + CO2 + NADH + H+ (R10221, EC 1.1.1.343). Catalysed by 6-phosphogluconate dehydrogenase: Riv7116_4386.
(4) D-Ribulose 5-phosphate <=> D-Xylulose 5-phosphate. Reaction R01529 (Riv7116_0398), as in step 13 of module M00165.
(5) From the product of step 3: D-Ribulose 5-phosphate <=> D-Ribose 5-phosphate. Reaction R01056 (Riv7116_6838), as in step 12 of module M00165.
(6) D-Ribose 5-phosphate + D-Xylulose 5-phosphate <=> Sedoheptulose 7-phosphate + D-Glyceraldehyde 3-phosphate. Reaction R01641 (Riv7116_3625), as in step 11 of module M00165.
(7) Sedoheptulose 7-phosphate + D-Glyceraldehyde 3-phosphate <=> D-Erythrose 4-phosphate + D-Fructose 6-phosphate. Reaction R08575 (Riv7116_1238, Riv7116_2014), as in step 9 of module M00165.
(8) D-Erythrose 4-phosphate + D-Xylulose 5-phosphate <=> D-Fructose 6-phosphate + D-Glyceraldehyde 3-phosphate. Reaction R01067 (Riv7116_3625), as in step 7 of module M00165.
(9) D-Fructose 6-phosphate <=> alpha-D-Glucose 6-phosphate. alpha-D-Glucose 6-phosphate <=> D-Fructose 6-phosphate (R13199, EC 5.3.1.9). Catalysed by glucose-6-phosphate isomerase: Riv7116_1489.
(10) alpha-D-Glucose 6-phosphate <=> beta-D-Glucose 6-phosphate (R02739, EC 5.3.1.9). Catalysed by glucose-6-phosphate isomerase: Riv7116_1489.

## Assimilatory sulfate reduction, sulfate => H2S (module M00176, complete in this genome)
(1) Sulfate <=> Adenylyl sulfate. ATP + Sulfate <=> Diphosphate + Adenylyl sulfate (R00529, EC 2.7.7.4). Catalysed by sulfate adenylyltransferase: Riv7116_0475, Riv7116_0986, Riv7116_5072.
(2) Adenylyl sulfate <=> 3'-Phosphoadenylyl sulfate. ATP + Adenylyl sulfate <=> ADP + 3'-Phosphoadenylyl sulfate (R00509, EC 2.7.1.25). Catalysed by adenylylsulfate kinase: Riv7116_0474, Riv7116_2333.
(3) 3'-Phosphoadenylyl sulfate <=> Sulfite. Thioredoxin + 3'-Phosphoadenylyl sulfate <=> Thioredoxin disulfide + Sulfite + Adenosine 3',5'-bisphosphate (R02021, EC 1.8.4.8). Catalysed by phosphoadenosine phosphosulfate reductase: Riv7116_5071, Riv7116_6049.
(4) Sulfite <=> Hydrogen sulfide. Hydrogen sulfide + 6 Oxidized ferredoxin + 3 H2O <=> Sulfite + 6 Reduced ferredoxin + 6 H+ (R00859, EC 1.8.7.1). Catalysed by sulfite reductase (ferredoxin): Riv7116_0863.

## Assimilatory nitrate reduction, nitrate => ammonia (module M00531, complete in this genome)
(1) Nitrate <=> Nitrite. Nitrite + H2O + 2 Oxidized ferredoxin <=> Nitrate + 2 Reduced ferredoxin (R00791, EC 1.7.7.2). Catalysed by ferredoxin-nitrate reductase: Riv7116_0547.
(2) Nitrite <=> Ammonia. Ammonia + 2 H2O + 6 Oxidized ferredoxin <=> Nitrite + 6 Reduced ferredoxin + 6 H+ (R00790, EC 1.7.7.1). Catalysed by ferredoxin-nitrite reductase: Riv7116_0549.

## Reductive citrate cycle (Arnon-Buchanan cycle) (module M00173, partly present)
(1) Acetyl-CoA <=> Pyruvate. 2 Reduced ferredoxin + Acetyl-CoA + CO2 + 2 H+ <=> 2 Oxidized ferredoxin + Pyruvate + CoA (R01196, EC 1.2.7.1). Catalysed by pyruvate-ferredoxin/flavodoxin oxidoreductase: Riv7116_3394. Alternatively: Pyruvate + CoA + Oxidized flavodoxin <=> Acetyl-CoA + CO2 + Reduced flavodoxin (R10866, EC 1.2.8.1). Catalysed by pyruvate-ferredoxin/flavodoxin oxidoreductase: Riv7116_3394.
(2) Pyruvate <=> Phosphoenolpyruvate. ATP + Pyruvate + H2O <=> AMP + Phosphoenolpyruvate + Orthophosphate (R00199, EC 2.7.9.2). Catalysed by pyruvate, water dikinase: Riv7116_1209, Riv7116_2407, Riv7116_4676.
(3) Phosphoenolpyruvate <=> Oxaloacetate. Orthophosphate + Oxaloacetate <=> H2O + Phosphoenolpyruvate + CO2 (R00345, EC 4.1.1.31). Catalysed by phosphoenolpyruvate carboxylase: Riv7116_1977.
(4) Oxaloacetate <=> (S)-Malate. Reaction R00342. No gene is listed for this step.
(5) (S)-Malate <=> Fumarate. Reaction R01082. No gene is listed for this step.
(6) Fumarate <=> Succinate. Quinone + Succinate <=> Hydroquinone + Fumarate (R02164, EC 1.3.5.1). Catalysed by succinate dehydrogenase flavoprotein subunit: Riv7116_1286; succinate dehydrogenase iron-sulfur subunit: Riv7116_0418; succinate dehydrogenase cytochrome b subunit: Riv7116_3622.
(7) Succinate <=> Succinyl-CoA. ATP + Succinate + CoA <=> ADP + Orthophosphate + Succinyl-CoA (R00405, EC 6.2.1.5). Catalysed by succinyl-CoA synthetase alpha subunit: Riv7116_0436; succinyl-CoA synthetase beta subunit: Riv7116_0437.
(8) Succinyl-CoA <=> 2-Oxoglutarate. Reaction R01197. No gene is listed for this step.
(9) 2-Oxoglutarate <=> Isocitrate. Isocitrate + NADP+ <=> 2-Oxoglutarate + CO2 + NADPH + H+ (R00267, EC 1.1.1.42). Catalysed by isocitrate dehydrogenase: Riv7116_6547.
(10) Isocitrate <=> cis-Aconitate. Isocitrate <=> cis-Aconitate + H2O (R01900, EC 4.2.1.3). Catalysed by aconitate hydratase 2 / 2-methylisocitrate dehydratase: Riv7116_0737.
(11) cis-Aconitate <=> Citrate. Citrate <=> cis-Aconitate + H2O (R01325, EC 4.2.1.3). Catalysed by aconitate hydratase 2 / 2-methylisocitrate dehydratase: Riv7116_0737.
(12) Citrate <=> (3S)-Citryl-CoA. Reaction R01322. No gene is listed for this step.
(13) (3S)-Citryl-CoA <=> Oxaloacetate + Acetyl-CoA. Reaction R00354. No gene is listed for this step.

## Further reactions
Acetyl-CoA <=> Malonyl-CoA. ATP + Acetyl-CoA + HCO3- <=> ADP + Orthophosphate + Malonyl-CoA (R00742, EC 6.4.1.2). Catalysed by acetyl-CoA carboxylase, biotin carboxylase subunit: Riv7116_0661; acetyl-CoA carboxylase carboxyl transferase subunit alpha: Riv7116_3792; acetyl-CoA carboxylase carboxyl transferase subunit beta: Riv7116_0427; acetyl-CoA carboxylase biotin carboxyl carrier protein: Riv7116_6472.
2-Hydroxymuconate <=> gamma-Oxalocrotonate (R03966, EC 5.3.2.6). Catalysed by 4-oxalocrotonate tautomerase: Riv7116_6140.
2-Hydroxy-5-methyl-cis,cis-muconate <=> 2-Oxo-5-methyl-cis-muconate (R05389, EC 5.3.2.6). Catalysed by 4-oxalocrotonate tautomerase: Riv7116_6140.
Oxaloacetate + Acetyl-CoA <=> Citrate. Citrate + CoA <=> Acetyl-CoA + H2O + Oxaloacetate (R00351, EC 2.3.3.1, 2.3.3.5). Catalysed by citrate synthase: Riv7116_6774.
Isocitrate <=> Oxalosuccinate. Isocitrate + NADP+ <=> Oxalosuccinate + NADPH + H+ (R01899, EC 1.1.1.42). Catalysed by isocitrate dehydrogenase: Riv7116_6547.
Oxalosuccinate <=> 2-Oxoglutarate. Oxalosuccinate <=> 2-Oxoglutarate + CO2 (R00268, EC 1.1.1.42). Catalysed by isocitrate dehydrogenase: Riv7116_6547.
2-Oxoglutarate <=> L-Glutamate. L-Glutamate + NADP+ + H2O <=> 2-Oxoglutarate + Ammonia + NADPH + H+ (R00248, EC 1.4.1.3). Catalysed by glutamate dehydrogenase (NAD(P)+): Riv7116_2520.
5-Oxopentanoate <=> Glutarate. 5-Oxopentanoate + NAD+ + H2O <=> Glutarate + NADH + H+ (R02401, EC 1.2.1.20). Catalysed by succinate-semialdehyde dehydrogenase / glutarate-semialdehyde dehydrogenase: Riv7116_4054.
(S)-2-Hydroxyglutarate <=> 2-Oxoglutarate. (S)-2-Hydroxyglutarate + Quinone <=> 2-Oxoglutarate + Hydroquinone (R12217, EC 1.1.5.13). Catalysed by (S)-2-hydroxyglutarate dehydrogenase: Riv7116_4247.
Glycine <=> L-Serine. 5,10-Methylenetetrahydrofolate + Glycine + H2O <=> Tetrahydrofolate + L-Serine (R00945, EC 2.1.2.1). Catalysed by glycine hydroxymethyltransferase: Riv7116_4195.
L-Serine <=> Hydroxypyruvate. L-Serine + Glyoxylate <=> Hydroxypyruvate + Glycine (R00588, EC 2.6.1.45). Catalysed by alanine-glyoxylate transaminase / serine-glyoxylate transaminase / serine-pyruvate transaminase: Riv7116_2211.
2-Phospho-D-glycerate <=> Phosphoenolpyruvate. 2-Phospho-D-glycerate <=> Phosphoenolpyruvate + H2O (R00658, EC 4.2.1.11). Catalysed by enolase 1/2/3: Riv7116_1562.
Acetate <=> Acetyl phosphate. ATP + Acetate <=> ADP + Acetyl phosphate (R00315, EC 2.7.2.1). Catalysed by acetate kinase: Riv7116_3089.
Acetate <=> Acetyl-CoA. ATP + Acetate + CoA <=> AMP + Diphosphate + Acetyl-CoA (R00235, EC 6.2.1.1). Catalysed by acetyl-CoA synthetase: Riv7116_0169.
10-Formyltetrahydrofolate <=> 5,10-Methenyltetrahydrofolate. 5,10-Methenyltetrahydrofolate + H2O <=> 10-Formyltetrahydrofolate + H+ (R01655, EC 3.5.4.9). Catalysed by methylenetetrahydrofolate dehydrogenase (NADP+) / methenyltetrahydrofolate cyclohydrolase: Riv7116_4468.
5,10-Methenyltetrahydrofolate <=> 5,10-Methylenetetrahydrofolate. 5,10-Methylenetetrahydrofolate + NADP+ <=> 5,10-Methenyltetrahydrofolate + NADPH (R01220, EC 1.5.1.5). Catalysed by methylenetetrahydrofolate dehydrogenase (NADP+) / methenyltetrahydrofolate cyclohydrolase: Riv7116_4468.
5,10-Methylenetetrahydrofolate <=> 5-Methyltetrahydrofolate. 5-Methyltetrahydrofolate + NAD+ <=> 5,10-Methylenetetrahydrofolate + NADH + H+ (R07168, EC 1.5.1.54). Catalysed by methylenetetrahydrofolate reductase (NADH): Riv7116_2780.
5-Amino-6-(1-D-ribitylamino)uracil <=> 5-Amino-5-(4-hydroxybenzyl)-6-(D-ribitylimino)-5,6-dihydrouracil. 5-Amino-6-(1-D-ribitylamino)uracil + L-Tyrosine + S-Adenosyl-L-methionine <=> 5-Amino-5-(4-hydroxybenzyl)-6-(D-ribitylimino)-5,6-dihydrouracil + Iminoglycine + L-Methionine + 5'-Deoxyadenosine (R12161, EC 2.5.1.147). Catalysed by 5-amino-6-(D-ribitylamino)uracil---L-tyrosine 4-hydroxyphenyl transferase: Riv7116_1180.
5-Amino-5-(4-hydroxybenzyl)-6-(D-ribitylimino)-5,6-dihydrouracil <=> 7,8-Didemethyl-8-hydroxy-5-deazariboflavin. 5-Amino-5-(4-hydroxybenzyl)-6-(D-ribitylimino)-5,6-dihydrouracil + S-Adenosyl-L-methionine <=> 7,8-Didemethyl-8-hydroxy-5-deazariboflavin + Ammonia + L-Methionine + 5'-Deoxyadenosine (R12162, EC 4.3.1.32). Catalysed by 7,8-didemethyl-8-hydroxy-5-deazariboflavin synthase: Riv7116_0978.
(2R)-O-Phospho-3-sulfolactate <=> (2R)-3-Sulfolactate. (2R)-O-Phospho-3-sulfolactate + H2O <=> (2R)-3-Sulfolactate + Orthophosphate (R05789, EC 3.1.3.71). Catalysed by 2-phosphosulfolactate phosphatase: Riv7116_5573.
L-Aspartate <=> 4-Phospho-L-aspartate. ATP + L-Aspartate <=> ADP + 4-Phospho-L-aspartate (R00480, EC 2.7.2.4). Catalysed by aspartate kinase: Riv7116_2724.
4-Phospho-L-aspartate <=> L-Aspartate 4-semialdehyde. L-Aspartate 4-semialdehyde + Orthophosphate + NADP+ <=> 4-Phospho-L-aspartate + NADPH + H+ (R02291, EC 1.2.1.11). Catalysed by aspartate-semialdehyde dehydrogenase: Riv7116_0639.
2-Dehydro-3-deoxy-6-phospho-D-gluconate <=> Pyruvate + D-Glyceraldehyde 3-phosphate. 2-Dehydro-3-deoxy-6-phospho-D-gluconate <=> D-Glyceraldehyde 3-phosphate + Pyruvate (R05605, EC 4.1.2.14). Catalysed by 2-dehydro-3-deoxyphosphogluconate aldolase / (4S)-4-hydroxy-2-oxoglutarate aldolase: Riv7116_0344.
3-Oxopropanoate <=> Acetyl-CoA. 3-Oxopropanoate + CoA + NAD+ <=> Acetyl-CoA + CO2 + NADH + H+ (R00705, EC 1.2.1.18, 1.2.1.27). Catalysed by malonate-semialdehyde dehydrogenase (acetylating) / methylmalonate-semialdehyde dehydrogenase: Riv7116_5283.
3-Oxopropanoate <=> Acetyl-CoA. 3-Oxopropanoate + CoA + NADP+ <=> Acetyl-CoA + CO2 + NADPH + H+ (R00706, EC 1.2.1.18). Catalysed by malonate-semialdehyde dehydrogenase (acetylating) / methylmalonate-semialdehyde dehydrogenase: Riv7116_5283.
(Z)-But-2-ene-1,2,3-tricarboxylate <=> (2S,3R)-3-Hydroxybutane-1,2,3-tricarboxylate. (2S,3R)-3-Hydroxybutane-1,2,3-tricarboxylate <=> (Z)-But-2-ene-1,2,3-tricarboxylate + H2O (R04425, EC 4.2.1.99). Catalysed by aconitate hydratase 2 / 2-methylisocitrate dehydratase: Riv7116_0737.
D-Galacturonate <=> L-Galactonate. L-Galactonate + NADP+ <=> D-Galacturonate + NADPH + H+ (R07676, EC 1.1.1.-). Catalysed by D-galacturonate reductase: Riv7116_6301.
Acetaldehyde <=> Acetate. Acetaldehyde + NAD+ + H2O <=> Acetate + NADH + H+ (R00710, EC 1.2.1.3). Catalysed by aldehyde dehydrogenase (NAD+): Riv7116_0631, Riv7116_5722.
Acetylene <=> Ethylene. Acetylene + Reduced ferredoxin + 2 H+ + ATP + H2O <=> Ethylene + Oxidized ferredoxin + ADP + Orthophosphate (R05496, EC 1.18.6.1). Catalysed by nitrogenase iron protein NifH: Riv7116_6355; nitrogenase molybdenum-iron protein beta chain: Riv7116_6279.
Glycolate <=> Glyoxylate. Glycolate + Oxygen <=> Glyoxylate + Hydrogen peroxide (R00475, EC 1.1.3.15). Catalysed by glycolate dehydrogenase FAD-linked subunit: Riv7116_1004; glycolate dehydrogenase FAD-binding subunit: Riv7116_2219; glycolate dehydrogenase iron-sulfur subunit: Riv7116_2220.
Glycolate <=> Glyoxylate. Glycolate + Acceptor <=> Glyoxylate + Reduced acceptor (R00476, EC 1.1.99.14). Catalysed by glycolate dehydrogenase FAD-linked subunit: Riv7116_1004; glycolate dehydrogenase FAD-binding subunit: Riv7116_2219; glycolate dehydrogenase iron-sulfur subunit: Riv7116_2220.
Pyruvate <=> Phosphoenolpyruvate. ATP + Pyruvate <=> ADP + Phosphoenolpyruvate (R00200, EC 2.7.1.40). Catalysed by pyruvate kinase: Riv7116_2017, Riv7116_3044, Riv7116_5925.
Pyruvate <=> Acetyl-CoA. Pyruvate + CoA + NAD+ <=> Acetyl-CoA + CO2 + NADH + H+ (R00209, EC 1.2.1.104). Catalysed by pyruvate dehydrogenase E1 component subunit alpha: Riv7116_0441; pyruvate dehydrogenase E1 component subunit beta: Riv7116_1613; dihydrolipoyl dehydrogenase: Riv7116_4373; pyruvate dehydrogenase E2 component (dihydrolipoyllysine-residue acetyltransferase): Riv7116_2850.
Succinate semialdehyde <=> Succinate. Succinate semialdehyde + NAD+ + H2O <=> Succinate + NADH + H+ (R00713, EC 1.2.1.16). Catalysed by succinate-semialdehyde dehydrogenase / glutarate-semialdehyde dehydrogenase: Riv7116_4054.
Succinate semialdehyde <=> Succinate. Succinate semialdehyde + NADP+ + H2O <=> Succinate + NADPH + H+ (R00714, EC 1.2.1.16, 1.2.1.79). Catalysed by succinate-semialdehyde dehydrogenase / glutarate-semialdehyde dehydrogenase: Riv7116_4054.
L-Glutamate <=> L-Glutamine. 2 L-Glutamate + 2 Oxidized ferredoxin <=> L-Glutamine + 2-Oxoglutarate + 2 Reduced ferredoxin + 2 H+ (R00021, EC 1.4.7.1). Catalysed by glutamate synthase (ferredoxin): Riv7116_1068.
L-Glutamate <=> 2-Oxoglutarate. L-Glutamate + NAD+ + H2O <=> 2-Oxoglutarate + Ammonia + NADH + H+ (R00243, EC 1.4.1.3). Catalysed by glutamate dehydrogenase (NAD(P)+): Riv7116_2520.
2-Oxoglutarate <=> Succinyl-CoA. 2-Oxoglutarate + CoA + NAD+ <=> Succinyl-CoA + CO2 + NADH + H+ (R08549, EC 1.2.1.105). Catalysed by dihydrolipoyl dehydrogenase: Riv7116_4373.
L-Glutamate <=> L-Glutamyl-tRNA(Glu). tRNA(Glu) + L-Glutamate + ATP <=> L-Glutamyl-tRNA(Glu) + Diphosphate + AMP (R05578, EC 6.1.1.17). Catalysed by glutamyl-tRNA synthetase: Riv7116_3348.
